One subsystem of EMBL GEMs Eubacterium rectale ATCC 33656, a genome-scale metabolic model of Eubacterium rectale ATCC 33656: 9 reactions.
The model file names no subsystems; reactions are grouped by the subsystem or pathway that their identifiers have in BiGG, VMH, KEGG or MetaCyc, so a group may be only a fragment of its pathway.

1. FASm220
   3 H+ + (S)-Methylmalonyl-CoA + 2 NADPH + Arachidic acid -> CO2 + CoA + H2O + 2 NADP+ + Methyl behenic acid  (cytosol)

2. FASm240
   3 H+ + (S)-Methylmalonyl-CoA + 2 NADPH + Methyl behenic acid -> CO2 + CoA + H2O + 2 NADP+ + Dimethyl lignoceric acid  (cytosol)

3. FASm260
   3 H+ + (S)-Methylmalonyl-CoA + 2 NADPH + Dimethyl lignoceric acid -> CO2 + CoA + H2O + 2 NADP+ + Tri-methyl hexacosanoate  (cytosol)

4. FASm280
   3 H+ + (S)-Methylmalonyl-CoA + 2 NADPH + Tri-methyl hexacosanoate -> CO2 + CoA + H2O + 2 NADP+ + Tetra-methyl octacosanoate  (cytosol)

5. PDIMAS
   2 H+ + 2 Tetra-methyl octacosanoate + Phthiocerol A -> 2 H2O + Phthiocerol dimycocerosate A (Mtb)  (cytosol)

6. PREPTHS
   14 H+ + 2 Malonyl-CoA + 2 (S)-Methylmalonyl-CoA + 10 NADPH + Eicosanoyl-ACP (n-C20:0) -> 2 CO2 + 4 CoA + 5 H2O + 10 NADP+ + Phthiocerol precursor bound ACP  (cytosol)

7. PREPHACPH
   H2O + Phthiocerol precursor bound ACP -> Acyl carrier protein + H+ + Phthiocerol precursor  (cytosol)

8. PHTHDLS
   H+ + Phthiocerol precursor -> CO2 + Phthiodolone  (cytosol)

9. PHTHS
   S-Adenosyl-L-methionine + NADPH + Phthiodolone -> S-Adenosyl-L-homocysteine + NADP+ + Phthiocerol A  (cytosol)

Subsystem: Membrane Metabolism